One subsystem of Diel_AraGEM_completed (LucianaMartins26/DielModels), a genome-scale metabolic model of Arabidopsis thaliana: 242 reactions and 22 genes.
The model file names no subsystems; reactions are grouped by the subsystem or pathway that their identifiers have in BiGG, VMH, KEGG or MetaCyc, so a group may be only a fragment of its pathway.

- alpha-D-Glucose_c Day [cytosol Day] → Glucose_biomass Day [biomass Day]. Bc1_Day, no gene assigned.
- Sucrose_c Day [cytosol Day] → Sucrose_biomass Day [biomass Day]. Bc2_Day, no gene assigned.
- Cellulose_c Day [cytosol Day] → Cellulose_biomass Day [biomass Day]. Bc3_Day, no gene assigned.
- Starch_p Day [plastid Day] → Starch_biomass Day [biomass Day]. Bc4_Day, no gene assigned.
- D-Xylose_c Day [cytosol Day] → D-Xylose_biomass Day [biomass Day]. Bc5_Day, no gene assigned.
- L-Glutamyl-tRNA(Glu)_c Day [cytosol Day] → L-Glutamate_biomass Day [biomass Day] + tRNA(Glu)_c Day [cytosol Day]. Bc6_Day, no gene assigned.
- L-Alanyl-tRNA_c Day [cytosol Day] → L-Alanine_biomass Day [biomass Day] + tRNA(Ala)_c Day [cytosol Day]. Bc7_Day, no gene assigned.
- L-Aspartyl-tRNA(Asn)_c Day [cytosol Day] → L-Aspartate_biomass Day [biomass Day] + tRNA(Asn)_c Day [cytosol Day]. Bc8_Day, no gene assigned.
- Glycyl-tRNA(Gly)_c Day [cytosol Day] → Glycine_biomass Day [biomass Day] + tRNA(Gly)_c Day [cytosol Day]. Bc9_Day, no gene assigned.
- L-Seryl-tRNA(Ser)_c Day [cytosol Day] → L-Serine_biomass Day [biomass Day] + tRNA(Ser)_c Day [cytosol Day]. Bc10_Day, no gene assigned.
- L-Threonyl-tRNA(Thr)_c Day [cytosol Day] → L-Threonine_biomass Day [biomass Day] + tRNA(Thr)_c Day [cytosol Day]. Bc11_Day, no gene assigned.
- L-Methionyl-tRNA(Met)_c Day [cytosol Day] → L-Methionine_biomass Day [biomass Day] + tRNA(Met)_c Day [cytosol Day]. Bc12_Day, no gene assigned.
- L-Cysteinyl-tRNA(Cys)_c Day [cytosol Day] → L-Cysteine_biomass Day [biomass Day] + tRNA(Cys)_c Day [cytosol Day]. Bc13_Day, no gene assigned.
- L-Valyl-tRNA(Val)_c Day [cytosol Day] → L-Valine_biomass Day [biomass Day] + tRNA(Val)_c Day [cytosol Day]. Bc14_Day, no gene assigned.
- L-Leucyl-tRNA(Leu)_c Day [cytosol Day] → L-Leucine_biomass Day [biomass Day] + tRNA(Leu)_c Day [cytosol Day]. Bc15_Day, no gene assigned.
- L-Isoleucyl-tRNA(Ile)_c Day [cytosol Day] → L-Isoleucine_biomass Day [biomass Day] + tRNA(Ile)_c Day [cytosol Day]. Bc16_Day, no gene assigned.
- Glutaminyl-tRNA(Gln)_c Day [cytosol Day] → L-Glutamine_biomass Day [biomass Day] + tRNA(Gln)_c Day [cytosol Day]. Bc17_Day, no gene assigned.
- L-Arginyl-tRNA(Arg)_c Day [cytosol Day] → L-Arginine_biomass Day [biomass Day] + tRNA(Arg)_c Day [cytosol Day]. Bc18_Day, no gene assigned.
- L-Prolyl-tRNA(Pro)_c Day [cytosol Day] → L-Proline_biomass Day [biomass Day] + tRNA(Pro)_c Day [cytosol Day]. Bc19_Day, no gene assigned.
- L-Lysyl-tRNA(Lys)_c Day [cytosol Day] → L-Lysine_biomass Day [biomass Day] + tRNA(Lys)_c Day [cytosol Day]. Bc20_Day, no gene assigned.
- L-Histidyl-tRNA(His)_c Day [cytosol Day] → L-Histidine_biomass Day [biomass Day] + tRNA(His)_c Day [cytosol Day]. Bc21_Day, no gene assigned.
- L-Phenylalanyl-tRNA(Phe)_c Day [cytosol Day] → L-Phenylalanine_biomass Day [biomass Day] + tRNA(Phe)_c Day [cytosol Day]. Bc22_Day, no gene assigned.
- L-Tyrosyl-tRNA(Tyr)_c Day [cytosol Day] → L-Tyrosine_biomass Day [biomass Day] + tRNA(Tyr)_c Day [cytosol Day]. Bc23_Day, no gene assigned.
- L-Tryptophanyl-tRNA(Trp)_c Day [cytosol Day] → L-Tryptophan_biomass Day [biomass Day] + tRNA(Trp)_c Day [cytosol Day]. Bc24_Day, no gene assigned.
- L-Asparaginyl-tRNA(Asn)_c Day [cytosol Day] → L-Asparagine_biomass Day [biomass Day] + tRNA(Asn)_c Day [cytosol Day]. Bc25_Day, no gene assigned.
- 4-Coumaryl alcohol_c Day [cytosol Day] → 4-Coumaryl alcohol_biomass Day [biomass Day]. Bc26_Day, no gene assigned.
- Coniferyl alcohol_c Day [cytosol Day] → Coniferyl alcohol_biomass Day [biomass Day]. Bc27_Day, no gene assigned.
- Sinapyl alcohol_c Day [cytosol Day] → Sinapyl alcohol_biomass Day [biomass Day]. Bc28_Day, no gene assigned.
- beta-D-Fructose_c Day [cytosol Day] → beta-D-Fructose_biomass Day [biomass Day]. Bc29_Day, no gene assigned.
- dATP_c Day [cytosol Day] → Pyrophosphate_c Day [cytosol Day] + dATP_biomass Day [biomass Day]. Bc31_Day, no gene assigned.
- Pyrophosphate_c Day [cytosol Day] ⇌ Pyrophosphate_m Day [mitochondrion Day]. TCM3_Day, encoded by PHT1;8 [AT1G20860].
- Pyrophosphate_c Day [cytosol Day] ⇌ Pyrophosphate_p Day [plastid Day]. TCP26_Day, encoded by PHT1;8 [AT1G20860].
- Pyrophosphate_c Day [cytosol Day] ⇌ Pyrophosphate_x Day [peroxisome Day]. TCX10_Day, encoded by PHT1;8 [AT1G20860].
- dGTP_c Day [cytosol Day] → Pyrophosphate_c Day [cytosol Day] + dGTP_biomass Day [biomass Day]. Bc32_Day, no gene assigned.
- dCTP_c Day [cytosol Day] → Pyrophosphate_c Day [cytosol Day] + dCTP_biomass Day [biomass Day]. Bc33_Day, no gene assigned.
- dTTP_c Day [cytosol Day] → Pyrophosphate_c Day [cytosol Day] + dTTP_biomass Day [biomass Day]. Bc34_Day, no gene assigned.
- ATP_c Day [cytosol Day] → ATP_biomass Day [biomass Day] + Pyrophosphate_c Day [cytosol Day]. Bc35_Day, no gene assigned.
- GTP_c Day [cytosol Day] → GTP_biomass Day [biomass Day] + Pyrophosphate_c Day [cytosol Day]. Bc36_Day, no gene assigned.
- CTP_c Day [cytosol Day] → CTP_biomass Day [biomass Day] + Pyrophosphate_c Day [cytosol Day]. Bc37_Day, no gene assigned.
- UTP_c Day [cytosol Day] → Pyrophosphate_c Day [cytosol Day] + UTP_biomass Day [biomass Day]. Bc38_Day, no gene assigned.
- beta-D-Fructose_c Day [cytosol Day] ⇌ beta-D-Fructose_ext Day [external Day]. Ex14_Day, no gene assigned.
- Pyruvate_c Day [cytosol Day] ⇌ Pyruvate_m Day [mitochondrion Day]. TCM1_Day, no gene assigned.
- (S)-Malate_c Day [cytosol Day] ⇌ (S)-Malate_m Day [mitochondrion Day]. TCM2_Day, encoded by DiT1 [AT5G12860].
- Citrate_c Day [cytosol Day] ⇌ Citrate_m Day [mitochondrion Day]. TCM4_Day, encoded by AT1G02260.
- L-Aspartate_c Day [cytosol Day] ⇌ L-Aspartate_m Day [mitochondrion Day]. TCM5_Day, no gene assigned.
- L-Glutamate_c Day [cytosol Day] ⇌ L-Glutamate_m Day [mitochondrion Day]. TCM6_Day, encoded by PHT4;3 [AT3G46980].
- Oxaloacetate_c Day [cytosol Day] ⇌ Oxaloacetate_m Day [mitochondrion Day]. TCM7_Day, no gene assigned.
- 2-Oxoglutarate_c Day [cytosol Day] ⇌ 2-Oxoglutarate_m Day [mitochondrion Day]. TCM8_Day, encoded by DiT1 [AT5G12860].
- Glycine_c Day [cytosol Day] ⇌ Glycine_m Day [mitochondrion Day]. TCM9_Day, no gene assigned.
- L-Serine_m Day [mitochondrion Day] ⇌ L-Serine_c Day [cytosol Day]. TCM10_Day, no gene assigned.
- L-Serine_c Day [cytosol Day] ⇌ L-Serine_x Day [peroxisome Day]. TCX2_Day, no gene assigned.
- ATP_c Day [cytosol Day] ⇌ ATP_m Day [mitochondrion Day]. TCM11_Day, no gene assigned.
- ADP_c Day [cytosol Day] ⇌ ADP_m Day [mitochondrion Day]. TCM12_Day, no gene assigned.
- AMP_c Day [cytosol Day] ⇌ AMP_m Day [mitochondrion Day]. TCM13_Day, no gene assigned.
- CoA_c Day [cytosol Day] ⇌ CoA_m Day [mitochondrion Day]. TCM16_Day, no gene assigned.
- CO2_c Day [cytosol Day] ⇌ CO2_m Day [mitochondrion Day]. TCM17_Day, no gene assigned.
- Acetate_c Day [cytosol Day] ⇌ Acetate_m Day [mitochondrion Day]. TCM18_Day, no gene assigned.
- Orthophosphate_c Day [cytosol Day] ⇌ Orthophosphate_m Day [mitochondrion Day]. TCM19_Day, encoded by DiT1 [AT5G12860].
- H2O_c Day [cytosol Day] ⇌ H2O_m Day [mitochondrion Day]. TCM20_Day, no gene assigned.
- H+_c Day [cytosol Day] ⇌ H+_m Day [mitochondrion Day]. TCM21_Day, no gene assigned.
- L-Glutamine_c Day [cytosol Day] → L-Glutamine_m Day [mitochondrion Day]. TCM22_Day, no gene assigned. Closed in the default model.
- Thiamin diphosphate_c Day [cytosol Day] ⇌ Thiamin diphosphate_m Day [mitochondrion Day]. TCM26_Day, no gene assigned.
- Oxygen_c Day [cytosol Day] ⇌ Oxygen_m Day [mitochondrion Day]. TCM27_Day, no gene assigned.
- NH3_c Day [cytosol Day] ⇌ NH3_m Day [mitochondrion Day]. ammonium transporter, ATAMT1;2, encoded by AMT1;2 [AT1G64780].
- Succinate_c Day [cytosol Day] ⇌ Succinate_m Day [mitochondrion Day]. TCM29_Day, no gene assigned.
- L-Ornithine_c Day [cytosol Day] ⇌ L-Ornithine_m Day [mitochondrion Day]. TCM31_Day, no gene assigned.
- L-Citrulline_c Day [cytosol Day] ⇌ L-Citrulline_m Day [mitochondrion Day]. TCM32_Day, no gene assigned.
- alpha-D-Glucose_c Day [cytosol Day] ⇌ alpha-D-Glucose_p Day [plastid Day]. TCP1_Day, no gene assigned.
- CO2_c Day [cytosol Day] ⇌ CO2_p Day [plastid Day]. TCP2_Day, no gene assigned.
- Pyruvate_c Day [cytosol Day] ⇌ Pyruvate_p Day [plastid Day]. TCP3_Day, no gene assigned.
- Phosphoenolpyruvate_c Day [cytosol Day] ⇌ Phosphoenolpyruvate_p Day [plastid Day]. CUE1, encoded by CUE1 [AT5G33320].
- 2-Phospho-D-glycerate_c Day [cytosol Day] ⇌ 2-Phospho-D-glycerate_p Day [plastid Day]. PPT2; triose phosphate/phosphate translocator, putative, encoded by PPT2 [AT3G01550].
- alpha-D-Glucose 6-phosphate_c Day [cytosol Day] ⇌ alpha-D-Glucose 6-phosphate_p Day [plastid Day]. CUE1 (CAB UNDEREXPRESSED 1); antiporter/ triose-phosphate transporter; GPT2 (glucose-6-phosphate/phosphate translocator 2);PPT1, encoded by GPT2 [AT1G61800] or AT5G17630 or CUE1 [AT5G33320] or GPT1 [AT5G54800].
- (2R)-2-Hydroxy-3-(phosphonooxy)-propanal_c Day [cytosol Day] ⇌ (2R)-2-Hydroxy-3-(phosphonooxy)-propanal_p Day [plastid Day]. TCP7_Day, encoded by APE2 [AT5G46110].
- Glycerone phosphate_c Day [cytosol Day] ⇌ Glycerone phosphate_p Day [plastid Day]. TCP8_Day, encoded by CUE1 [AT5G33320].
- 3-Phospho-D-glycerate_c Day [cytosol Day] ⇌ 3-Phospho-D-glycerate_p Day [plastid Day]. TPT; APE2 (ACCLIMATION OF PHOTOSYNTHESIS TO ENVIRONMENT), encoded by APE2 [AT5G46110].
- Orthophosphate_c Day [cytosol Day] ⇌ Orthophosphate_p Day [plastid Day]. TCP10_Day, encoded by PHT1;8 [AT1G20860].
- (S)-Malate_c Day [cytosol Day] ⇌ (S)-Malate_p Day [plastid Day]. DICARBOXYLATE TRANSPORTER 1, DIT1, T24H18.30, T24H18_30, encoded by DiT1 [AT5G12860].
- Oxaloacetate_c Day [cytosol Day] ⇌ Oxaloacetate_p Day [plastid Day]. TCP12_Day, no gene assigned.
- Sulfate_c Day [cytosol Day] ⇌ Sulfate_p Day [plastid Day]. TCP13_Day, no gene assigned.
- NH3_c Day [cytosol Day] ⇌ NH3_p Day [plastid Day]. See genes/transporters worksheet, encoded by AMT1;5 [AT3G24290].
- Nitrite_c Day [cytosol Day] ⇌ Nitrite_p Day [plastid Day]. TCP15_Day, no gene assigned.
- Maltose_p Day [plastid Day] ⇌ Maltose_c Day [cytosol Day]. maltose transmembrane transporter activity, starch catabolic process, chloroplast inner membrane, encoded by RCP1 [AT5G17520].
- Glycolate_c Day [cytosol Day] ⇌ Glycolate_p Day [plastid Day]. TCP17_Day, no gene assigned.
- 2-Oxoglutarate_c Day [cytosol Day] ⇌ 2-Oxoglutarate_p Day [plastid Day]. DICARBOXYLATE TRANSPORT, encoded by DIT2.1 [AT5G64290].
- H2O_c Day [cytosol Day] ⇌ H2O_p Day [plastid Day]. TCP19_Day, no gene assigned.
- ATP_c Day [cytosol Day] ⇌ ATP_p Day [plastid Day]. TCP20_Day, no gene assigned.
- ADP_c Day [cytosol Day] ⇌ ADP_p Day [plastid Day]. TCP21_Day, no gene assigned.
- H+_c Day [cytosol Day] ⇌ H+_p Day [plastid Day]. TCP22_Day, no gene assigned.
- L-Glutamate_c Day [cytosol Day] ⇌ L-Glutamate_p Day [plastid Day]. TCP23_Day, encoded by PHT4;3 [AT3G46980].
- Oxygen_c Day [cytosol Day] ⇌ Oxygen_p Day [plastid Day]. TCP25_Day, no gene assigned.
- L-Glutamine_c Day [cytosol Day] → L-Glutamine_p Day [plastid Day]. TCP27_Day, no gene assigned. Closed in the default model.
- L-Ornithine_c Day [cytosol Day] ⇌ L-Ornithine_p Day [plastid Day]. TCP29_Day, no gene assigned.
- L-Citrulline_c Day [cytosol Day] ⇌ L-Citrulline_p Day [plastid Day]. TCP30_Day, no gene assigned.
- Hexadecanoic acid_p Day [plastid Day] → Hexadecanoic acid_acc Day [accumulation Day]. TCP31_Day, no gene assigned.
- Hexadecanoic acid_acc Day [accumulation Day] → Hexadecanoic acid_biomass Day [biomass Day]. Bc30_Day, no gene assigned.
- Hexadecanoic acid_acc Day [accumulation Day] ⇌ Hexadecanoic acid_x Day [peroxisome Day]. CARNITINE TRANSPORTER (see genes|transporters worksheet), encoded by ACBP4 [AT3G05420].
- Sulfate_c Day [cytosol Day] ⇌ Sulfate_v Day [vacuole Day]. TCV1_Day, no gene assigned.
- (S)-Malate_c Day [cytosol Day] ⇌ (S)-Malate_v Day [vacuole Day]. TCV2_Day, encoded by TDT [AT5G47560].
- Nitrate_c Day [cytosol Day] ⇌ Nitrate_v Day [vacuole Day]. TCV3_Day, encoded by NRT2.7 [AT5G14570].
- Sucrose_c Day [cytosol Day] ⇌ Sucrose_v Day [vacuole Day]. TCV4_Day, encoded by SUT4 [AT1G09960].
- Citrate_c Day [cytosol Day] ⇌ Citrate_v Day [vacuole Day]. TCV5_Day, no gene assigned.
- Glycine_c Day [cytosol Day] ⇌ Glycine_x Day [peroxisome Day]. TCX1_Day, no gene assigned.
- Glycolate_c Day [cytosol Day] ⇌ Glycolate_x Day [peroxisome Day]. TCX3_Day, no gene assigned.
- 2-Oxoglutarate_c Day [cytosol Day] ⇌ 2-Oxoglutarate_x Day [peroxisome Day]. TCX4_Day, no gene assigned.
- L-Glutamate_c Day [cytosol Day] ⇌ L-Glutamate_x Day [peroxisome Day]. TCX5_Day, no gene assigned.
- (S)-Malate_c Day [cytosol Day] ⇌ (S)-Malate_x Day [peroxisome Day]. TCX6_Day, encoded by ALMT9 [AT3G18440].
- ATP_c Day [cytosol Day] ⇌ ATP_x Day [peroxisome Day]. PEROXISOMAL ABC TRANSPORTER 1, encoded by ABCD1 [AT4G39850].
- AMP_c Day [cytosol Day] ⇌ AMP_x Day [peroxisome Day]. TCX9_Day, no gene assigned.
- H2O_c Day [cytosol Day] ⇌ H2O_x Day [peroxisome Day]. TCX11_Day, no gene assigned.
- Oxygen_c Day [cytosol Day] ⇌ Oxygen_x Day [peroxisome Day]. TCX12_Day, no gene assigned.
- D-Glycerate_x Day [peroxisome Day] ⇌ D-Glycerate_c Day [cytosol Day]. TCX13_Day, no gene assigned.
- D-Glycerate_c Day [cytosol Day] ⇌ D-Glycerate_p Day [plastid Day]. TCP24_Day, no gene assigned.
- Citrate_c Day [cytosol Day] ⇌ Citrate_x Day [peroxisome Day]. TCX14_Day, encoded by AT1G02260.
- Succinate_c Day [cytosol Day] ⇌ Succinate_x Day [peroxisome Day]. TCX15_Day, no gene assigned.
- Isocitrate_c Day [cytosol Day] ⇌ Isocitrate_x Day [peroxisome Day]. TCX16_Day, no gene assigned.
- Oxaloacetate_c Day [cytosol Day] ⇌ Oxaloacetate_x Day [peroxisome Day]. TCX17_Day, no gene assigned.
- H+_c Day [cytosol Day] ⇌ H+_x Day [peroxisome Day]. TCX18_Day, no gene assigned.
- H+_x Day [peroxisome Day] + 2 Monodehydroascorbate_c Day [cytosol Day] + NADH_x Day [peroxisome Day] ⇌ 2 Ascorbate_c Day [cytosol Day] + NAD+_x Day [peroxisome Day]. monodehydroascorbate reductase, putative, encoded by ATMDAR2 [AT5G03630].
- Ascorbate_c Day [cytosol Day] + H2O2_x Day [peroxisome Day] → 2 H2O_x Day [peroxisome Day] + L-Dehydroascorbate_c Day [cytosol Day]. L-ascorbate peroxidase 1, cytosolic (APX1), encoded by APX1 [AT1G07890].
- CoA_c Day [cytosol Day] ⇌ CoA_x Day [peroxisome Day]. TCX19_Day, no gene assigned.
- alpha-D-Glucose_c Night [cytosol Night] → Glucose_biomass Night [biomass Night]. Bc1_Night, no gene assigned.
- Sucrose_c Night [cytosol Night] → Sucrose_biomass Night [biomass Night]. Bc2_Night, no gene assigned.
- Cellulose_c Night [cytosol Night] → Cellulose_biomass Night [biomass Night]. Bc3_Night, no gene assigned.
- Starch_p Night [plastid Night] → Starch_biomass Night [biomass Night]. Bc4_Night, no gene assigned.
- D-Xylose_c Night [cytosol Night] → D-Xylose_biomass Night [biomass Night]. Bc5_Night, no gene assigned.
- L-Glutamyl-tRNA(Glu)_c Night [cytosol Night] → L-Glutamate_biomass Night [biomass Night] + tRNA(Glu)_c Night [cytosol Night]. Bc6_Night, no gene assigned.
- L-Alanyl-tRNA_c Night [cytosol Night] → L-Alanine_biomass Night [biomass Night] + tRNA(Ala)_c Night [cytosol Night]. Bc7_Night, no gene assigned.
- L-Aspartyl-tRNA(Asn)_c Night [cytosol Night] → L-Aspartate_biomass Night [biomass Night] + tRNA(Asn)_c Night [cytosol Night]. Bc8_Night, no gene assigned.
- Glycyl-tRNA(Gly)_c Night [cytosol Night] → Glycine_biomass Night [biomass Night] + tRNA(Gly)_c Night [cytosol Night]. Bc9_Night, no gene assigned.
- L-Seryl-tRNA(Ser)_c Night [cytosol Night] → L-Serine_biomass Night [biomass Night] + tRNA(Ser)_c Night [cytosol Night]. Bc10_Night, no gene assigned.
- L-Threonyl-tRNA(Thr)_c Night [cytosol Night] → L-Threonine_biomass Night [biomass Night] + tRNA(Thr)_c Night [cytosol Night]. Bc11_Night, no gene assigned.
- L-Methionyl-tRNA(Met)_c Night [cytosol Night] → L-Methionine_biomass Night [biomass Night] + tRNA(Met)_c Night [cytosol Night]. Bc12_Night, no gene assigned.
- L-Cysteinyl-tRNA(Cys)_c Night [cytosol Night] → L-Cysteine_biomass Night [biomass Night] + tRNA(Cys)_c Night [cytosol Night]. Bc13_Night, no gene assigned.
- L-Valyl-tRNA(Val)_c Night [cytosol Night] → L-Valine_biomass Night [biomass Night] + tRNA(Val)_c Night [cytosol Night]. Bc14_Night, no gene assigned.
- L-Leucyl-tRNA(Leu)_c Night [cytosol Night] → L-Leucine_biomass Night [biomass Night] + tRNA(Leu)_c Night [cytosol Night]. Bc15_Night, no gene assigned.
- L-Isoleucyl-tRNA(Ile)_c Night [cytosol Night] → L-Isoleucine_biomass Night [biomass Night] + tRNA(Ile)_c Night [cytosol Night]. Bc16_Night, no gene assigned.
- Glutaminyl-tRNA(Gln)_c Night [cytosol Night] → L-Glutamine_biomass Night [biomass Night] + tRNA(Gln)_c Night [cytosol Night]. Bc17_Night, no gene assigned.
- L-Arginyl-tRNA(Arg)_c Night [cytosol Night] → L-Arginine_biomass Night [biomass Night] + tRNA(Arg)_c Night [cytosol Night]. Bc18_Night, no gene assigned.
- L-Prolyl-tRNA(Pro)_c Night [cytosol Night] → L-Proline_biomass Night [biomass Night] + tRNA(Pro)_c Night [cytosol Night]. Bc19_Night, no gene assigned.
- L-Lysyl-tRNA(Lys)_c Night [cytosol Night] → L-Lysine_biomass Night [biomass Night] + tRNA(Lys)_c Night [cytosol Night]. Bc20_Night, no gene assigned.
- L-Histidyl-tRNA(His)_c Night [cytosol Night] → L-Histidine_biomass Night [biomass Night] + tRNA(His)_c Night [cytosol Night]. Bc21_Night, no gene assigned.
- L-Phenylalanyl-tRNA(Phe)_c Night [cytosol Night] → L-Phenylalanine_biomass Night [biomass Night] + tRNA(Phe)_c Night [cytosol Night]. Bc22_Night, no gene assigned.
- L-Tyrosyl-tRNA(Tyr)_c Night [cytosol Night] → L-Tyrosine_biomass Night [biomass Night] + tRNA(Tyr)_c Night [cytosol Night]. Bc23_Night, no gene assigned.
- L-Tryptophanyl-tRNA(Trp)_c Night [cytosol Night] → L-Tryptophan_biomass Night [biomass Night] + tRNA(Trp)_c Night [cytosol Night]. Bc24_Night, no gene assigned.
- L-Asparaginyl-tRNA(Asn)_c Night [cytosol Night] → L-Asparagine_biomass Night [biomass Night] + tRNA(Asn)_c Night [cytosol Night]. Bc25_Night, no gene assigned.
- 4-Coumaryl alcohol_c Night [cytosol Night] → 4-Coumaryl alcohol_biomass Night [biomass Night]. Bc26_Night, no gene assigned.
- Coniferyl alcohol_c Night [cytosol Night] → Coniferyl alcohol_biomass Night [biomass Night]. Bc27_Night, no gene assigned.
- Sinapyl alcohol_c Night [cytosol Night] → Sinapyl alcohol_biomass Night [biomass Night]. Bc28_Night, no gene assigned.
- beta-D-Fructose_c Night [cytosol Night] → beta-D-Fructose_biomass Night [biomass Night]. Bc29_Night, no gene assigned.
- dATP_c Night [cytosol Night] → Pyrophosphate_c Night [cytosol Night] + dATP_biomass Night [biomass Night]. Bc31_Night, no gene assigned.
- Pyrophosphate_c Night [cytosol Night] ⇌ Pyrophosphate_m Night [mitochondrion Night]. TCM3_Night, no gene assigned.
- Pyrophosphate_c Night [cytosol Night] ⇌ Pyrophosphate_p Night [plastid Night]. TCP26_Night, no gene assigned.
- Pyrophosphate_c Night [cytosol Night] ⇌ Pyrophosphate_x Night [peroxisome Night]. TCX10_Night, no gene assigned.
- dGTP_c Night [cytosol Night] → dGTP_biomass Night [biomass Night] + Pyrophosphate_c Night [cytosol Night]. Bc32_Night, no gene assigned.
- dCTP_c Night [cytosol Night] → dCTP_biomass Night [biomass Night] + Pyrophosphate_c Night [cytosol Night]. Bc33_Night, no gene assigned.
- dTTP_c Night [cytosol Night] → dTTP_biomass Night [biomass Night] + Pyrophosphate_c Night [cytosol Night]. Bc34_Night, no gene assigned.
- ATP_c Night [cytosol Night] → ATP_biomass Night [biomass Night] + Pyrophosphate_c Night [cytosol Night]. Bc35_Night, no gene assigned.
- GTP_c Night [cytosol Night] → GTP_biomass Night [biomass Night] + Pyrophosphate_c Night [cytosol Night]. Bc36_Night, no gene assigned.
- CTP_c Night [cytosol Night] → CTP_biomass Night [biomass Night] + Pyrophosphate_c Night [cytosol Night]. Bc37_Night, no gene assigned.
- UTP_c Night [cytosol Night] → UTP_biomass Night [biomass Night] + Pyrophosphate_c Night [cytosol Night]. Bc38_Night, no gene assigned.
- beta-D-Fructose_c Night [cytosol Night] ⇌ beta-D-Fructose_ext Night [external Night]. Ex14_Night, no gene assigned.
- Pyruvate_c Night [cytosol Night] ⇌ Pyruvate_m Night [mitochondrion Night]. TCM1_Night, no gene assigned.
- (S)-Malate_c Night [cytosol Night] ⇌ (S)-Malate_m Night [mitochondrion Night]. TCM2_Night, no gene assigned.
- Citrate_c Night [cytosol Night] ⇌ Citrate_m Night [mitochondrion Night]. TCM4_Night, no gene assigned.
- L-Aspartate_c Night [cytosol Night] ⇌ L-Aspartate_m Night [mitochondrion Night]. TCM5_Night, no gene assigned.
- L-Glutamate_c Night [cytosol Night] ⇌ L-Glutamate_m Night [mitochondrion Night]. TCM6_Night, no gene assigned.
- Oxaloacetate_c Night [cytosol Night] ⇌ Oxaloacetate_m Night [mitochondrion Night]. TCM7_Night, no gene assigned.
- 2-Oxoglutarate_c Night [cytosol Night] ⇌ 2-Oxoglutarate_m Night [mitochondrion Night]. TCM8_Night, no gene assigned.
- Glycine_c Night [cytosol Night] ⇌ Glycine_m Night [mitochondrion Night]. TCM9_Night, no gene assigned.
- L-Serine_m Night [mitochondrion Night] ⇌ L-Serine_c Night [cytosol Night]. TCM10_Night, no gene assigned.
- L-Serine_c Night [cytosol Night] ⇌ L-Serine_x Night [peroxisome Night]. TCX2_Night, no gene assigned.
- ATP_c Night [cytosol Night] ⇌ ATP_m Night [mitochondrion Night]. TCM11_Night, no gene assigned.
- ADP_c Night [cytosol Night] ⇌ ADP_m Night [mitochondrion Night]. TCM12_Night, no gene assigned.
- AMP_c Night [cytosol Night] ⇌ AMP_m Night [mitochondrion Night]. TCM13_Night, no gene assigned.
- CoA_c Night [cytosol Night] ⇌ CoA_m Night [mitochondrion Night]. TCM16_Night, no gene assigned.
- CO2_c Night [cytosol Night] ⇌ CO2_m Night [mitochondrion Night]. TCM17_Night, no gene assigned.
- Acetate_c Night [cytosol Night] ⇌ Acetate_m Night [mitochondrion Night]. TCM18_Night, no gene assigned.
- Orthophosphate_c Night [cytosol Night] ⇌ Orthophosphate_m Night [mitochondrion Night]. TCM19_Night, no gene assigned.
- H2O_c Night [cytosol Night] ⇌ H2O_m Night [mitochondrion Night]. TCM20_Night, no gene assigned.
- H+_c Night [cytosol Night] ⇌ H+_m Night [mitochondrion Night]. TCM21_Night, no gene assigned.
- L-Glutamine_c Night [cytosol Night] → L-Glutamine_m Night [mitochondrion Night]. TCM22_Night, no gene assigned. Closed in the default model.
- Thiamin diphosphate_c Night [cytosol Night] ⇌ Thiamin diphosphate_m Night [mitochondrion Night]. TCM26_Night, no gene assigned.
- Oxygen_c Night [cytosol Night] ⇌ Oxygen_m Night [mitochondrion Night]. TCM27_Night, no gene assigned.
- NH3_c Night [cytosol Night] ⇌ NH3_m Night [mitochondrion Night]. ammonium transporter, ATAMT1;2, no gene assigned.
- Succinate_c Night [cytosol Night] ⇌ Succinate_m Night [mitochondrion Night]. TCM29_Night, no gene assigned.
- L-Ornithine_c Night [cytosol Night] ⇌ L-Ornithine_m Night [mitochondrion Night]. TCM31_Night, no gene assigned.
- L-Citrulline_c Night [cytosol Night] ⇌ L-Citrulline_m Night [mitochondrion Night]. TCM32_Night, no gene assigned.
- alpha-D-Glucose_c Night [cytosol Night] ⇌ alpha-D-Glucose_p Night [plastid Night]. TCP1_Night, no gene assigned.
- CO2_c Night [cytosol Night] ⇌ CO2_p Night [plastid Night]. TCP2_Night, no gene assigned.
- Pyruvate_c Night [cytosol Night] ⇌ Pyruvate_p Night [plastid Night]. TCP3_Night, no gene assigned.
- Phosphoenolpyruvate_c Night [cytosol Night] ⇌ Phosphoenolpyruvate_p Night [plastid Night]. CUE1, no gene assigned.
- 2-Phospho-D-glycerate_c Night [cytosol Night] ⇌ 2-Phospho-D-glycerate_p Night [plastid Night]. PPT2; triose phosphate/phosphate translocator, putative, no gene assigned.
- alpha-D-Glucose 6-phosphate_c Night [cytosol Night] ⇌ alpha-D-Glucose 6-phosphate_p Night [plastid Night]. CUE1 (CAB UNDEREXPRESSED 1); antiporter/ triose-phosphate transporter; GPT2 (glucose-6-phosphate/phosphate translocator 2);PPT1, no gene assigned.
- (2R)-2-Hydroxy-3-(phosphonooxy)-propanal_c Night [cytosol Night] ⇌ (2R)-2-Hydroxy-3-(phosphonooxy)-propanal_p Night [plastid Night]. TCP7_Night, no gene assigned.
- Glycerone phosphate_c Night [cytosol Night] ⇌ Glycerone phosphate_p Night [plastid Night]. TCP8_Night, no gene assigned.
- 3-Phospho-D-glycerate_c Night [cytosol Night] ⇌ 3-Phospho-D-glycerate_p Night [plastid Night]. TPT; APE2 (ACCLIMATION OF PHOTOSYNTHESIS TO ENVIRONMENT), no gene assigned.
- Orthophosphate_c Night [cytosol Night] ⇌ Orthophosphate_p Night [plastid Night]. TCP10_Night, no gene assigned.
- (S)-Malate_c Night [cytosol Night] ⇌ (S)-Malate_p Night [plastid Night]. DICARBOXYLATE TRANSPORTER 1, DIT1, T24H18.30, T24H18_30, no gene assigned.
- Oxaloacetate_c Night [cytosol Night] ⇌ Oxaloacetate_p Night [plastid Night]. TCP12_Night, no gene assigned.
- Sulfate_c Night [cytosol Night] ⇌ Sulfate_p Night [plastid Night]. TCP13_Night, no gene assigned.
- NH3_c Night [cytosol Night] ⇌ NH3_p Night [plastid Night]. See genes/transporters worksheet, no gene assigned.
- Nitrite_c Night [cytosol Night] ⇌ Nitrite_p Night [plastid Night]. TCP15_Night, no gene assigned.
- Maltose_p Night [plastid Night] ⇌ Maltose_c Night [cytosol Night]. maltose transmembrane transporter activity, starch catabolic process, chloroplast inner membrane, no gene assigned.
- Glycolate_c Night [cytosol Night] ⇌ Glycolate_p Night [plastid Night]. TCP17_Night, no gene assigned.
- 2-Oxoglutarate_c Night [cytosol Night] ⇌ 2-Oxoglutarate_p Night [plastid Night]. DICARBOXYLATE TRANSPORT, no gene assigned.
- H2O_c Night [cytosol Night] ⇌ H2O_p Night [plastid Night]. TCP19_Night, no gene assigned.
- ATP_c Night [cytosol Night] ⇌ ATP_p Night [plastid Night]. TCP20_Night, no gene assigned.
- ADP_c Night [cytosol Night] ⇌ ADP_p Night [plastid Night]. TCP21_Night, no gene assigned.
- H+_c Night [cytosol Night] ⇌ H+_p Night [plastid Night]. TCP22_Night, no gene assigned.
- L-Glutamate_c Night [cytosol Night] ⇌ L-Glutamate_p Night [plastid Night]. TCP23_Night, no gene assigned.
- Oxygen_c Night [cytosol Night] ⇌ Oxygen_p Night [plastid Night]. TCP25_Night, no gene assigned.
- L-Glutamine_c Night [cytosol Night] → L-Glutamine_p Night [plastid Night]. TCP27_Night, no gene assigned. Closed in the default model.
- L-Ornithine_c Night [cytosol Night] ⇌ L-Ornithine_p Night [plastid Night]. TCP29_Night, no gene assigned.
- L-Citrulline_c Night [cytosol Night] ⇌ L-Citrulline_p Night [plastid Night]. TCP30_Night, no gene assigned.
- Hexadecanoic acid_p Night [plastid Night] → Hexadecanoic acid_acc Night [accumulation Night]. TCP31_Night, no gene assigned.
- Hexadecanoic acid_acc Night [accumulation Night] → Hexadecanoic acid_biomass Night [biomass Night]. Bc30_Night, no gene assigned.
- Hexadecanoic acid_acc Night [accumulation Night] ⇌ Hexadecanoic acid_x Night [peroxisome Night]. CARNITINE TRANSPORTER (see genes|transporters worksheet), no gene assigned.
- Sulfate_c Night [cytosol Night] ⇌ Sulfate_v Night [vacuole Night]. TCV1_Night, no gene assigned.
- (S)-Malate_c Night [cytosol Night] ⇌ (S)-Malate_v Night [vacuole Night]. TCV2_Night, no gene assigned.
- Nitrate_c Night [cytosol Night] ⇌ Nitrate_v Night [vacuole Night]. TCV3_Night, no gene assigned.
- Sucrose_c Night [cytosol Night] ⇌ Sucrose_v Night [vacuole Night]. TCV4_Night, no gene assigned.
- Citrate_c Night [cytosol Night] ⇌ Citrate_v Night [vacuole Night]. TCV5_Night, no gene assigned.
- Glycine_c Night [cytosol Night] ⇌ Glycine_x Night [peroxisome Night]. TCX1_Night, no gene assigned.
- Glycolate_c Night [cytosol Night] ⇌ Glycolate_x Night [peroxisome Night]. TCX3_Night, no gene assigned.
- 2-Oxoglutarate_c Night [cytosol Night] ⇌ 2-Oxoglutarate_x Night [peroxisome Night]. TCX4_Night, no gene assigned.
- L-Glutamate_c Night [cytosol Night] ⇌ L-Glutamate_x Night [peroxisome Night]. TCX5_Night, no gene assigned.
- (S)-Malate_c Night [cytosol Night] ⇌ (S)-Malate_x Night [peroxisome Night]. TCX6_Night, no gene assigned.
- ATP_c Night [cytosol Night] ⇌ ATP_x Night [peroxisome Night]. PEROXISOMAL ABC TRANSPORTER 1, no gene assigned.
- AMP_c Night [cytosol Night] ⇌ AMP_x Night [peroxisome Night]. TCX9_Night, no gene assigned.
- H2O_c Night [cytosol Night] ⇌ H2O_x Night [peroxisome Night]. TCX11_Night, no gene assigned.
- Oxygen_c Night [cytosol Night] ⇌ Oxygen_x Night [peroxisome Night]. TCX12_Night, no gene assigned.
- D-Glycerate_x Night [peroxisome Night] ⇌ D-Glycerate_c Night [cytosol Night]. TCX13_Night, no gene assigned.
- D-Glycerate_c Night [cytosol Night] ⇌ D-Glycerate_p Night [plastid Night]. TCP24_Night, no gene assigned.
- Citrate_c Night [cytosol Night] ⇌ Citrate_x Night [peroxisome Night]. TCX14_Night, no gene assigned.
- Succinate_c Night [cytosol Night] ⇌ Succinate_x Night [peroxisome Night]. TCX15_Night, no gene assigned.
- Isocitrate_c Night [cytosol Night] ⇌ Isocitrate_x Night [peroxisome Night]. TCX16_Night, no gene assigned.
- Oxaloacetate_c Night [cytosol Night] ⇌ Oxaloacetate_x Night [peroxisome Night]. TCX17_Night, no gene assigned.
- H+_c Night [cytosol Night] ⇌ H+_x Night [peroxisome Night]. TCX18_Night, no gene assigned.
- 2 Monodehydroascorbate_c Night [cytosol Night] + NADH_x Night [peroxisome Night] + H+_x Night [peroxisome Night] ⇌ 2 Ascorbate_c Night [cytosol Night] + NAD+_x Night [peroxisome Night]. monodehydroascorbate reductase, putative, no gene assigned.
- H2O2_x Night [peroxisome Night] + Ascorbate_c Night [cytosol Night] → L-Dehydroascorbate_c Night [cytosol Night] + 2 H2O_x Night [peroxisome Night]. L-ascorbate peroxidase 1, cytosolic (APX1), no gene assigned.
- CoA_c Night [cytosol Night] ⇌ CoA_x Night [peroxisome Night]. TCX19_Night, no gene assigned.

Genes: DiT1, PHT1;8, AT1G02260, PHT4;3, AMT1;2, CUE1, PPT2, GPT2, AT5G17630, GPT1, APE2, AMT1;5, RCP1, DIT2.1, TDT, NRT2.7, SUT4, ALMT9, ACBP4, ABCD1, ATMDAR2, APX1

Subsystem: Transport